# Sulfoquinovose metabolism - Synechococcus sp. KORDI-49
KEGG pathway synr00566
Organism: Synechococcus sp. KORDI-49 (Prokaryotes > Bacteria > Cyanobacteriota > Synechococcus)
The steps and any description are KEGG's general ones. This genome's genes are matched to them by orthology.

Sulfoquinovosyldiacylglycerol (SQDG) biosynthesis, glucose-1P => SQDG (module M01048, complete in this genome)
1) D-Glucose 1-phosphate => UDP-glucose. UTP + D-Glucose 1-phosphate <=> Diphosphate + UDP-glucose (R00289, EC 2.7.7.9). Catalysed by UTP---glucose-1-phosphate uridylyltransferase: KR49_07610.
2) UDP-glucose => UDP-6-sulfoquinovose. UDP-glucose + Sulfite <=> UDP-6-sulfoquinovose + H2O (R05775, EC 3.13.1.1). Catalysed by UDP-sulfoquinovose synthase: KR49_09180.
3) UDP-6-sulfoquinovose + 1,2-Diacyl-sn-glycerol => Sulfoquinovosyldiacylglycerol. UDP-6-sulfoquinovose + 1,2-Diacyl-sn-glycerol <=> Sulfoquinovosyldiacylglycerol + UDP (R06867). Catalysed by sulfoquinovosyltransferase: KR49_09175.

Modules complete in this genome
* Sulfoquinovosyldiacylglycerol (SQDG) biosynthesis, glucose-1P => SQDG (M01048)
